One subsystem of Mada106 (Talon-Jost/SynCom), a genome-scale metabolic model of an organism or community that the file does not name: 58 reactions and 12 genes.

1. 6-Carboxyhexanoyl-CoA:L-alanine C-carboxyhexanoyltransferase (decarboxylating), EC 2.3.1.47
   H+ + L-Alanine + Pimeloyl-CoA => CO2 + CoA + 8-Amino-7-oxononanoate  (cytosol)
   Genes: gnl_DSMZ_unitig_0_quiver_consensus_1553244_1552090

2. Dodecanoyl-[acyl-carrier protein]:malonyl-CoA C-acyltransferase(decarboxylating, oxoacyl- and enoyl-reducing), EC 2.3.1.86
   H+ + NADH + (2E)-Dodecenoyl-[acp] => NAD + Dodecanoyl-ACP  (cytosol)
   Genes: gnl_DSMZ_unitig_0_quiver_consensus_1199479_1197977 or gnl_DSMZ_unitig_0_quiver_consensus_1283001_1281634 or gnl_DSMZ_unitig_0_quiver_consensus_1560203_1558659 or gnl_DSMZ_unitig_0_quiver_consensus_1649968_1649234 or gnl_DSMZ_unitig_0_quiver_consensus_211652_213187 or gnl_DSMZ_unitig_0_quiver_consensus_2405060_2406517 or gnl_DSMZ_unitig_0_quiver_consensus_502242_503696 or gnl_DSMZ_unitig_0_quiver_consensus_905796_904294

3. dodecanoyl-[acyl-carrier-protein]:malonyl-[acyl-carrier-protein] C-acyltransferase (decarboxylating), EC 2.3.1.86
   H+ + Dodecanoyl-ACP + Malonyl-acyl-carrierprotein- => CO2 + 3-oxotetradecanoyl-acp + ACP  (cytosol)
   Genes: gnl_DSMZ_unitig_0_quiver_consensus_1199479_1197977 or gnl_DSMZ_unitig_0_quiver_consensus_1283001_1281634 or gnl_DSMZ_unitig_0_quiver_consensus_1560203_1558659 or gnl_DSMZ_unitig_0_quiver_consensus_1896569_1897531 or gnl_DSMZ_unitig_0_quiver_consensus_1897956_1899170 or gnl_DSMZ_unitig_0_quiver_consensus_211652_213187 or gnl_DSMZ_unitig_0_quiver_consensus_2405060_2406517 or gnl_DSMZ_unitig_0_quiver_consensus_502242_503696 or gnl_DSMZ_unitig_0_quiver_consensus_905796_904294

4. (3R)-3-Hydroxytetradecanoyl-[acyl-carrier-protein]:NADP+ oxidoreductase, EC 2.3.1.86
   NADP + HMA <=> H+ + NADPH + 3-oxotetradecanoyl-acp  (cytosol)
   Genes: gnl_DSMZ_unitig_0_quiver_consensus_1199479_1197977 or gnl_DSMZ_unitig_0_quiver_consensus_1283001_1281634 or gnl_DSMZ_unitig_0_quiver_consensus_1560203_1558659 or gnl_DSMZ_unitig_0_quiver_consensus_211652_213187 or gnl_DSMZ_unitig_0_quiver_consensus_2405060_2406517 or gnl_DSMZ_unitig_0_quiver_consensus_497391_496633 or gnl_DSMZ_unitig_0_quiver_consensus_502242_503696 or gnl_DSMZ_unitig_0_quiver_consensus_905796_904294

5. (3R)-3-Hydroxybutanoyl-[acyl-carrier-protein] hydro-lyase, EC 4.2.1.59, 4.2.1.58, 4.2.1.60, 4.2.1.61
   (R)-3-Hydroxybutanoyl-[acyl-carrier protein] => H2O + But-2-enoyl-[acyl-carrier protein]  (cytosol)

6. Butyryl-[acyl-carrier protein]:malonyl-CoA C-acyltransferase(decarboxylating, oxoacyl- and enoyl-reducing), EC 2.3.1.86
   H+ + NADH + But-2-enoyl-[acyl-carrier protein] => NAD + Butyryl-ACP  (cytosol)
   Genes: gnl_DSMZ_unitig_0_quiver_consensus_1199479_1197977 or gnl_DSMZ_unitig_0_quiver_consensus_1283001_1281634 or gnl_DSMZ_unitig_0_quiver_consensus_1560203_1558659 or gnl_DSMZ_unitig_0_quiver_consensus_1649968_1649234 or gnl_DSMZ_unitig_0_quiver_consensus_211652_213187 or gnl_DSMZ_unitig_0_quiver_consensus_2405060_2406517 or gnl_DSMZ_unitig_0_quiver_consensus_502242_503696 or gnl_DSMZ_unitig_0_quiver_consensus_905796_904294

7. butyryl-[acyl-carrier protein]:malonyl-[acyl-carrier-protein] C-acyltransferase (decarboxylating), EC 2.3.1.86
   H+ + Butyryl-ACP + Malonyl-acyl-carrierprotein- => CO2 + 3-Oxohexanoyl-[acp] + ACP  (cytosol)
   Genes: gnl_DSMZ_unitig_0_quiver_consensus_1199479_1197977 or gnl_DSMZ_unitig_0_quiver_consensus_1283001_1281634 or gnl_DSMZ_unitig_0_quiver_consensus_1560203_1558659 or gnl_DSMZ_unitig_0_quiver_consensus_1896569_1897531 or gnl_DSMZ_unitig_0_quiver_consensus_1897956_1899170 or gnl_DSMZ_unitig_0_quiver_consensus_211652_213187 or gnl_DSMZ_unitig_0_quiver_consensus_2405060_2406517 or gnl_DSMZ_unitig_0_quiver_consensus_502242_503696 or gnl_DSMZ_unitig_0_quiver_consensus_905796_904294

8. (3R)-3-Hydroxyhexanoyl-[acyl-carrier-protein]:NADP+ oxidoreductase, EC 2.3.1.86
   NADP + D-3-Hydroxyhexanoyl-[acp] <=> H+ + NADPH + 3-Oxohexanoyl-[acp]  (cytosol)
   Genes: gnl_DSMZ_unitig_0_quiver_consensus_1199479_1197977 or gnl_DSMZ_unitig_0_quiver_consensus_1283001_1281634 or gnl_DSMZ_unitig_0_quiver_consensus_1560203_1558659 or gnl_DSMZ_unitig_0_quiver_consensus_211652_213187 or gnl_DSMZ_unitig_0_quiver_consensus_2405060_2406517 or gnl_DSMZ_unitig_0_quiver_consensus_497391_496633 or gnl_DSMZ_unitig_0_quiver_consensus_502242_503696 or gnl_DSMZ_unitig_0_quiver_consensus_905796_904294

9. 3-hydroxyacyl-[acyl-carrier-protein] dehydratase (n-C4:0), EC 4.2.1.59, 4.2.1.58, 4.2.1.60, 4.2.1.61
   (R)-3-Hydroxyacyl-[acyl-carrier protein] <=> H2O + But-2-enoyl-[acyl-carrier protein]  (cytosol)

10. (3R)-3-Hydroxybutanoyl-[acyl-carrier-protein] hydro-lyase, EC 2.3.1.86
   D-3-Hydroxyhexanoyl-[acp] <=> H2O + (2E)-Hexenoyl-[acp]  (cytosol)
   Genes: gnl_DSMZ_unitig_0_quiver_consensus_1199479_1197977 or gnl_DSMZ_unitig_0_quiver_consensus_1283001_1281634 or gnl_DSMZ_unitig_0_quiver_consensus_1560203_1558659 or gnl_DSMZ_unitig_0_quiver_consensus_211652_213187 or gnl_DSMZ_unitig_0_quiver_consensus_2405060_2406517 or gnl_DSMZ_unitig_0_quiver_consensus_502242_503696 or gnl_DSMZ_unitig_0_quiver_consensus_905796_904294

11. Hexanoyl-[acyl-carrier protein]:malonyl-CoA C-acyltransferase(decarboxylating, oxoacyl- and enoyl-reducing), EC 2.3.1.86
   H+ + NADH + (2E)-Hexenoyl-[acp] => NAD + Hexanoyl-ACP  (cytosol)
   Genes: gnl_DSMZ_unitig_0_quiver_consensus_1199479_1197977 or gnl_DSMZ_unitig_0_quiver_consensus_1283001_1281634 or gnl_DSMZ_unitig_0_quiver_consensus_1560203_1558659 or gnl_DSMZ_unitig_0_quiver_consensus_1649968_1649234 or gnl_DSMZ_unitig_0_quiver_consensus_211652_213187 or gnl_DSMZ_unitig_0_quiver_consensus_2405060_2406517 or gnl_DSMZ_unitig_0_quiver_consensus_502242_503696 or gnl_DSMZ_unitig_0_quiver_consensus_905796_904294

12. hexanoyl-[acyl-carrier protein]:malonyl-[acyl-carrier-protein] C-acyltransferase (decarboxylating), EC 2.3.1.86
   H+ + Hexanoyl-ACP + Malonyl-acyl-carrierprotein- => CO2 + 3-oxooctanoyl-acp + ACP  (cytosol)
   Genes: gnl_DSMZ_unitig_0_quiver_consensus_1199479_1197977 or gnl_DSMZ_unitig_0_quiver_consensus_1283001_1281634 or gnl_DSMZ_unitig_0_quiver_consensus_1560203_1558659 or gnl_DSMZ_unitig_0_quiver_consensus_1896569_1897531 or gnl_DSMZ_unitig_0_quiver_consensus_1897956_1899170 or gnl_DSMZ_unitig_0_quiver_consensus_211652_213187 or gnl_DSMZ_unitig_0_quiver_consensus_2405060_2406517 or gnl_DSMZ_unitig_0_quiver_consensus_502242_503696 or gnl_DSMZ_unitig_0_quiver_consensus_905796_904294

13. (3R)-3-Hydroxyoctanoyl-[acyl-carrier-protein]:NADP+ oxidoreductase, EC 2.3.1.86
   NADP + (R)-3-Hydroxyoctanoyl-[acyl-carrier protein] <=> H+ + NADPH + 3-oxooctanoyl-acp  (cytosol)
   Genes: gnl_DSMZ_unitig_0_quiver_consensus_1199479_1197977 or gnl_DSMZ_unitig_0_quiver_consensus_1283001_1281634 or gnl_DSMZ_unitig_0_quiver_consensus_1560203_1558659 or gnl_DSMZ_unitig_0_quiver_consensus_211652_213187 or gnl_DSMZ_unitig_0_quiver_consensus_2405060_2406517 or gnl_DSMZ_unitig_0_quiver_consensus_497391_496633 or gnl_DSMZ_unitig_0_quiver_consensus_502242_503696 or gnl_DSMZ_unitig_0_quiver_consensus_905796_904294

14. (3R)-3-Hydroxypalmitoyl-[acyl-carrier-protein] hydro-lyase, EC 2.3.1.86
   R-3-hydroxypalmitoyl-acyl-carrierprotein- <=> H2O + (2E)-Hexadecenoyl-[acp]  (cytosol)
   Genes: gnl_DSMZ_unitig_0_quiver_consensus_1199479_1197977 or gnl_DSMZ_unitig_0_quiver_consensus_1283001_1281634 or gnl_DSMZ_unitig_0_quiver_consensus_1560203_1558659 or gnl_DSMZ_unitig_0_quiver_consensus_211652_213187 or gnl_DSMZ_unitig_0_quiver_consensus_2405060_2406517 or gnl_DSMZ_unitig_0_quiver_consensus_502242_503696 or gnl_DSMZ_unitig_0_quiver_consensus_905796_904294

15. Hexadecanoyl-[acyl-carrier protein]:malonyl-CoA C-acyltransferase(decarboxylating, oxoacyl- and enoyl-reducing), EC 2.3.1.86
   H+ + NADH + (2E)-Hexadecenoyl-[acp] => NAD + hexadecanoyl-acp  (cytosol)
   Genes: gnl_DSMZ_unitig_0_quiver_consensus_1199479_1197977 or gnl_DSMZ_unitig_0_quiver_consensus_1283001_1281634 or gnl_DSMZ_unitig_0_quiver_consensus_1560203_1558659 or gnl_DSMZ_unitig_0_quiver_consensus_1649968_1649234 or gnl_DSMZ_unitig_0_quiver_consensus_211652_213187 or gnl_DSMZ_unitig_0_quiver_consensus_2405060_2406517 or gnl_DSMZ_unitig_0_quiver_consensus_502242_503696 or gnl_DSMZ_unitig_0_quiver_consensus_905796_904294

16. trans hexadecenoyl-[acp] reductase, EC 1.3.1.9
   H+ + NADH + (2E)-Hexadecenoyl-[acp] => NAD + Palmitoyl-ACP  (cytosol)
   Genes: gnl_DSMZ_unitig_0_quiver_consensus_1649968_1649234

17. 3-oxoacyl-[acyl-carrier-protein] synthase (n-C18:0), EC 2.3.1.179, 2.3.1.41
   H+ + Malonyl-acyl-carrierprotein- + Palmitoyl-ACP => CO2 + ACP + 3-Oxooctadecanoyl-[acyl-carrier protein]  (cytosol)
   Genes: gnl_DSMZ_unitig_0_quiver_consensus_1897956_1899170

18. 3-oxoacyl-[acyl-carrier-protein] reductase (n-C18:0), EC 1.1.1.100
   H+ + NADPH + 3-Oxooctadecanoyl-[acyl-carrier protein] <=> NADP + R-3-Hydroxyoctadecanoyl-acyl-carrierprotein-  (cytosol)
   Genes: gnl_DSMZ_unitig_0_quiver_consensus_497391_496633

19. 3-hydroxyacyl-[acyl-carrier-protein] dehydratase (n-C18:0), EC 4.2.1.59, 4.2.1.58, 4.2.1.60, 4.2.1.61
   R-3-Hydroxyoctadecanoyl-acyl-carrierprotein- => H2O + trans-octadec-2-enoyl-[acyl-carrier protein]  (cytosol)

20. (3R)-3-Hydroxybutanoyl-[acyl-carrier-protein] hydro-lyase, EC 2.3.1.86
   (R)-3-Hydroxyoctanoyl-[acyl-carrier protein] => H2O + (2E)-Octenoyl-[acp]  (cytosol)
   Genes: gnl_DSMZ_unitig_0_quiver_consensus_1199479_1197977 or gnl_DSMZ_unitig_0_quiver_consensus_1283001_1281634 or gnl_DSMZ_unitig_0_quiver_consensus_1560203_1558659 or gnl_DSMZ_unitig_0_quiver_consensus_211652_213187 or gnl_DSMZ_unitig_0_quiver_consensus_2405060_2406517 or gnl_DSMZ_unitig_0_quiver_consensus_502242_503696 or gnl_DSMZ_unitig_0_quiver_consensus_905796_904294

21. Octanoyl-[acyl-carrier protein]:malonyl-CoA C-acyltransferase(decarboxylating, oxoacyl- and enoyl-reducing), EC 2.3.1.86
   H+ + NADH + (2E)-Octenoyl-[acp] => NAD + Octanoyl-ACP  (cytosol)
   Genes: gnl_DSMZ_unitig_0_quiver_consensus_1199479_1197977 or gnl_DSMZ_unitig_0_quiver_consensus_1283001_1281634 or gnl_DSMZ_unitig_0_quiver_consensus_1560203_1558659 or gnl_DSMZ_unitig_0_quiver_consensus_1649968_1649234 or gnl_DSMZ_unitig_0_quiver_consensus_211652_213187 or gnl_DSMZ_unitig_0_quiver_consensus_2405060_2406517 or gnl_DSMZ_unitig_0_quiver_consensus_502242_503696 or gnl_DSMZ_unitig_0_quiver_consensus_905796_904294

22. Octanoyl-[acyl-carrier protein]:malonyl-[acyl-carrier-protein] C-acyltransferase (decarboxylating), EC 2.3.1.86
   H+ + Octanoyl-ACP + Malonyl-acyl-carrierprotein- => CO2 + 3-oxodecanoyl-acp + ACP  (cytosol)
   Genes: gnl_DSMZ_unitig_0_quiver_consensus_1199479_1197977 or gnl_DSMZ_unitig_0_quiver_consensus_1283001_1281634 or gnl_DSMZ_unitig_0_quiver_consensus_1560203_1558659 or gnl_DSMZ_unitig_0_quiver_consensus_1896569_1897531 or gnl_DSMZ_unitig_0_quiver_consensus_1897956_1899170 or gnl_DSMZ_unitig_0_quiver_consensus_211652_213187 or gnl_DSMZ_unitig_0_quiver_consensus_2405060_2406517 or gnl_DSMZ_unitig_0_quiver_consensus_502242_503696 or gnl_DSMZ_unitig_0_quiver_consensus_905796_904294

23. (3R)-3-Hydroxydecanoyl-[acyl-carrier-protein]:NADP+ oxidoreductase, EC 2.3.1.86
   H+ + NADPH + 3-oxodecanoyl-acp => NADP + (R)-3-Hydroxydecanoyl-[acyl-carrier protein]  (cytosol)
   Genes: gnl_DSMZ_unitig_0_quiver_consensus_1199479_1197977 or gnl_DSMZ_unitig_0_quiver_consensus_1283001_1281634 or gnl_DSMZ_unitig_0_quiver_consensus_1560203_1558659 or gnl_DSMZ_unitig_0_quiver_consensus_211652_213187 or gnl_DSMZ_unitig_0_quiver_consensus_2405060_2406517 or gnl_DSMZ_unitig_0_quiver_consensus_497391_496633 or gnl_DSMZ_unitig_0_quiver_consensus_502242_503696 or gnl_DSMZ_unitig_0_quiver_consensus_905796_904294

24. (3R)-3-Hydroxybutanoyl-[acyl-carrier-protein] hydro-lyase, EC 2.3.1.86
   (R)-3-Hydroxydecanoyl-[acyl-carrier protein] <=> H2O + (2E)-Decenoyl-[acp]  (cytosol)
   Genes: gnl_DSMZ_unitig_0_quiver_consensus_1199479_1197977 or gnl_DSMZ_unitig_0_quiver_consensus_1283001_1281634 or gnl_DSMZ_unitig_0_quiver_consensus_1560203_1558659 or gnl_DSMZ_unitig_0_quiver_consensus_211652_213187 or gnl_DSMZ_unitig_0_quiver_consensus_2405060_2406517 or gnl_DSMZ_unitig_0_quiver_consensus_502242_503696 or gnl_DSMZ_unitig_0_quiver_consensus_905796_904294

25. Decanoyl-[acyl-carrier protein]:malonyl-CoA C-acyltransferase(decarboxylating, oxoacyl- and enoyl-reducing), EC 2.3.1.86
   H+ + NADH + (2E)-Decenoyl-[acp] => NAD + Decanoyl-ACP  (cytosol)
   Genes: gnl_DSMZ_unitig_0_quiver_consensus_1199479_1197977 or gnl_DSMZ_unitig_0_quiver_consensus_1283001_1281634 or gnl_DSMZ_unitig_0_quiver_consensus_1560203_1558659 or gnl_DSMZ_unitig_0_quiver_consensus_1649968_1649234 or gnl_DSMZ_unitig_0_quiver_consensus_211652_213187 or gnl_DSMZ_unitig_0_quiver_consensus_2405060_2406517 or gnl_DSMZ_unitig_0_quiver_consensus_502242_503696 or gnl_DSMZ_unitig_0_quiver_consensus_905796_904294

26. Decanoyl-[acyl-carrier protein]:malonyl-[acyl-carrier-protein] C-acyltransferase (decarboxylating), EC 2.3.1.86
   H+ + Decanoyl-ACP + Malonyl-acyl-carrierprotein- => CO2 + 3-oxododecanoyl-acp + ACP  (cytosol)
   Genes: gnl_DSMZ_unitig_0_quiver_consensus_1199479_1197977 or gnl_DSMZ_unitig_0_quiver_consensus_1283001_1281634 or gnl_DSMZ_unitig_0_quiver_consensus_1560203_1558659 or gnl_DSMZ_unitig_0_quiver_consensus_1896569_1897531 or gnl_DSMZ_unitig_0_quiver_consensus_1897956_1899170 or gnl_DSMZ_unitig_0_quiver_consensus_211652_213187 or gnl_DSMZ_unitig_0_quiver_consensus_2405060_2406517 or gnl_DSMZ_unitig_0_quiver_consensus_502242_503696 or gnl_DSMZ_unitig_0_quiver_consensus_905796_904294

27. (3R)-3-Hydroxydodecanoyl-[acyl-carrier-protein]:NADP+ oxidoreductase, EC 2.3.1.86
   NADP + D-3-Hydroxydodecanoyl-[acp] <=> H+ + NADPH + 3-oxododecanoyl-acp  (cytosol)
   Genes: gnl_DSMZ_unitig_0_quiver_consensus_1199479_1197977 or gnl_DSMZ_unitig_0_quiver_consensus_1283001_1281634 or gnl_DSMZ_unitig_0_quiver_consensus_1560203_1558659 or gnl_DSMZ_unitig_0_quiver_consensus_211652_213187 or gnl_DSMZ_unitig_0_quiver_consensus_2405060_2406517 or gnl_DSMZ_unitig_0_quiver_consensus_497391_496633 or gnl_DSMZ_unitig_0_quiver_consensus_502242_503696 or gnl_DSMZ_unitig_0_quiver_consensus_905796_904294

28. (3R)-3-Hydroxypalmitoyl-[acyl-carrier-protein] hydro-lyase, EC 2.3.1.86
   HMA <=> H2O + (2E)-Tetradecenoyl-[acp]  (cytosol)
   Genes: gnl_DSMZ_unitig_0_quiver_consensus_1199479_1197977 or gnl_DSMZ_unitig_0_quiver_consensus_1283001_1281634 or gnl_DSMZ_unitig_0_quiver_consensus_1560203_1558659 or gnl_DSMZ_unitig_0_quiver_consensus_211652_213187 or gnl_DSMZ_unitig_0_quiver_consensus_2405060_2406517 or gnl_DSMZ_unitig_0_quiver_consensus_502242_503696 or gnl_DSMZ_unitig_0_quiver_consensus_905796_904294

29. Tetradecanoyl-[acyl-carrier protein]:malonyl-CoA C-acyltransferase(decarboxylating, oxoacyl- and enoyl-reducing), EC 2.3.1.86
   H+ + NADH + (2E)-Tetradecenoyl-[acp] => NAD + Myristoyl-ACP  (cytosol)
   Genes: gnl_DSMZ_unitig_0_quiver_consensus_1199479_1197977 or gnl_DSMZ_unitig_0_quiver_consensus_1283001_1281634 or gnl_DSMZ_unitig_0_quiver_consensus_1560203_1558659 or gnl_DSMZ_unitig_0_quiver_consensus_1649968_1649234 or gnl_DSMZ_unitig_0_quiver_consensus_211652_213187 or gnl_DSMZ_unitig_0_quiver_consensus_2405060_2406517 or gnl_DSMZ_unitig_0_quiver_consensus_502242_503696 or gnl_DSMZ_unitig_0_quiver_consensus_905796_904294

30. Tetradecanoyl-[acyl-carrier protein]:malonyl-[acyl-carrier-protein] C-acyltransferase (decarboxylating), EC 2.3.1.86
   H+ + Myristoyl-ACP + Malonyl-acyl-carrierprotein- => CO2 + 3-oxohexadecanoyl-acp + ACP  (cytosol)
   Genes: gnl_DSMZ_unitig_0_quiver_consensus_1199479_1197977 or gnl_DSMZ_unitig_0_quiver_consensus_1283001_1281634 or gnl_DSMZ_unitig_0_quiver_consensus_1560203_1558659 or gnl_DSMZ_unitig_0_quiver_consensus_1896569_1897531 or gnl_DSMZ_unitig_0_quiver_consensus_1897956_1899170 or gnl_DSMZ_unitig_0_quiver_consensus_211652_213187 or gnl_DSMZ_unitig_0_quiver_consensus_2405060_2406517 or gnl_DSMZ_unitig_0_quiver_consensus_502242_503696 or gnl_DSMZ_unitig_0_quiver_consensus_905796_904294

31. (3R)-3-Hydroxypalmitoyl-[acyl-carrier-protein]:NADP+ oxidoreductase, EC 2.3.1.86
   NADP + R-3-hydroxypalmitoyl-acyl-carrierprotein- <=> H+ + NADPH + 3-oxohexadecanoyl-acp  (cytosol)
   Genes: gnl_DSMZ_unitig_0_quiver_consensus_1199479_1197977 or gnl_DSMZ_unitig_0_quiver_consensus_1283001_1281634 or gnl_DSMZ_unitig_0_quiver_consensus_1560203_1558659 or gnl_DSMZ_unitig_0_quiver_consensus_211652_213187 or gnl_DSMZ_unitig_0_quiver_consensus_2405060_2406517 or gnl_DSMZ_unitig_0_quiver_consensus_497391_496633 or gnl_DSMZ_unitig_0_quiver_consensus_502242_503696 or gnl_DSMZ_unitig_0_quiver_consensus_905796_904294

32. (3R)-3-Hydroxybutanoyl-[acyl-carrier protein]:NADP+ oxidoreductase, EC 2.3.1.86
   NADP + (R)-3-Hydroxybutanoyl-[acyl-carrier protein] <=> H+ + NADPH + Acetoacetyl-ACP  (cytosol)
   Genes: gnl_DSMZ_unitig_0_quiver_consensus_1199479_1197977 or gnl_DSMZ_unitig_0_quiver_consensus_1283001_1281634 or gnl_DSMZ_unitig_0_quiver_consensus_1560203_1558659 or gnl_DSMZ_unitig_0_quiver_consensus_211652_213187 or gnl_DSMZ_unitig_0_quiver_consensus_2405060_2406517 or gnl_DSMZ_unitig_0_quiver_consensus_497391_496633 or gnl_DSMZ_unitig_0_quiver_consensus_502242_503696 or gnl_DSMZ_unitig_0_quiver_consensus_905796_904294

33. acyl-[acyl-carrier-protein]:NAD+ oxidoreductase, EC 1.3.1.9
   H+ + NADH + trans-2,3-Dehydroacyl-[acyl-carrier protein] => NAD + Acyl-[acyl-carrier protein]  (cytosol)
   Genes: gnl_DSMZ_unitig_0_quiver_consensus_1649968_1649234

34. (3R)-3-Hydroxypalmitoyl-[acyl-carrier protein] hydro-lyase, EC 4.2.1.59, 4.2.1.58, 4.2.1.60, 4.2.1.61
   R-3-hydroxypalmitoyl-acyl-carrierprotein- <=> H2O + 2-Hexadecenoyl-[acyl-carrier protein]  (cytosol)

35. rxn07579, EC 1.3.1.9
   H+ + NADH + (2E)-Octadecenoyl-[acp] => NAD + Stearoyl-[acyl-carrier protein]  (cytosol)
   Genes: gnl_DSMZ_unitig_0_quiver_consensus_1649968_1649234

36. 3-oxoacyl-[acyl-carrier-protein] synthase (n-C12:1), EC 2.3.1.179, 2.3.1.41
   H+ + Malonyl-acyl-carrierprotein- + cis-dec-3-enoyl-[acyl-carrier protein] => CO2 + ACP + 3-oxo-cis-dodec-5-enoyl-[acyl-carrier protein]  (cytosol)
   Genes: gnl_DSMZ_unitig_0_quiver_consensus_1897956_1899170

37. 3-oxoacyl-[acyl-carrier-protein] reductase (n-C12:1), EC 1.1.1.100
   H+ + NADPH + 3-oxo-cis-dodec-5-enoyl-[acyl-carrier protein] <=> NADP + (R)-3-hydroxy-cis-dodec-5-enoyl-[acyl-carrier protein]  (cytosol)
   Genes: gnl_DSMZ_unitig_0_quiver_consensus_497391_496633

38. 3-hydroxyacyl-[acyl-carrier-protein] dehydratase (n-C12:1), EC 4.2.1.59, 4.2.1.58, 4.2.1.60, 4.2.1.61
   (R)-3-hydroxy-cis-dodec-5-enoyl-[acyl-carrier protein] => H2O + trans-3-cis-5-dodecenoyl-[acyl-carrier protein]  (cytosol)

39. enoyl-[acyl-carrier-protein] reductase (NADH) (n-C12:1), EC 1.3.1.9
   H+ + NADH + trans-3-cis-5-dodecenoyl-[acyl-carrier protein] <=> NAD + cis-dodec-5-enoyl-[acyl-carrier protein]  (cytosol)
   Genes: gnl_DSMZ_unitig_0_quiver_consensus_1649968_1649234

40. 3-oxoacyl-[acyl-carrier-protein] synthase (n-C14:1), EC 2.3.1.179, 2.3.1.41
   H+ + Malonyl-acyl-carrierprotein- + cis-dodec-5-enoyl-[acyl-carrier protein] => CO2 + ACP + 3-oxo-cis-myristol-7-eoyl-[acyl-carrier protein]  (cytosol)
   Genes: gnl_DSMZ_unitig_0_quiver_consensus_1897956_1899170

41. 3-oxoacyl-[acyl-carrier-protein] reductase (n-C14:1), EC 1.1.1.100
   H+ + NADPH + 3-oxo-cis-myristol-7-eoyl-[acyl-carrier protein] <=> NADP + (R)-3-hydroxy-cis-myristol-7-eoyl-[acyl-carrier protein]  (cytosol)
   Genes: gnl_DSMZ_unitig_0_quiver_consensus_497391_496633

42. 3-hydroxyacyl-[acyl-carrier-protein] dehydratase (n-C14:1), EC 4.2.1.59, 4.2.1.58, 4.2.1.60, 4.2.1.61
   (R)-3-hydroxy-cis-myristol-7-eoyl-[acyl-carrier protein] => H2O + trans-3-cis-7-myristoleoyl-[acyl-carrier protein]  (cytosol)

43. enoyl-[acyl-carrier-protein] reductase (NADH) (n-C14:1), EC 1.3.1.9
   H+ + NADH + trans-3-cis-7-myristoleoyl-[acyl-carrier protein] <=> NAD + Tetradecenoyl-ACP  (cytosol)
   Genes: gnl_DSMZ_unitig_0_quiver_consensus_1649968_1649234

44. 3-oxoacyl-[acyl-carrier-protein] synthase (n-C16:1), EC 2.3.1.179, 2.3.1.41
   H+ + Malonyl-acyl-carrierprotein- + Tetradecenoyl-ACP => CO2 + ACP + 3-oxo-cis-palm-9-eoyl-[acyl-carrier protein]  (cytosol)
   Genes: gnl_DSMZ_unitig_0_quiver_consensus_1897956_1899170

45. 3-oxoacyl-[acyl-carrier-protein] reductase (n-C16:1), EC 1.1.1.100
   H+ + NADPH + 3-oxo-cis-palm-9-eoyl-[acyl-carrier protein] <=> NADP + (R)-3-hydroxy-cis-palm-9-eoyl-[acyl-carrier protein]  (cytosol)
   Genes: gnl_DSMZ_unitig_0_quiver_consensus_497391_496633

46. 3-hydroxyacyl-[acyl-carrier-protein] dehydratase (n-C16:1), EC 4.2.1.59, 4.2.1.58, 4.2.1.60, 4.2.1.61
   (R)-3-hydroxy-cis-palm-9-eoyl-[acyl-carrier protein] => H2O + trans-3-cis-9-palmitoleoyl-[acyl-carrier protein]  (cytosol)

47. enoyl-[acyl-carrier-protein] reductase (NADH) (n-C16:1), EC 1.3.1.9
   H+ + NADH + trans-3-cis-9-palmitoleoyl-[acyl-carrier protein] <=> NAD + Hexadecenoyl-ACP  (cytosol)
   Genes: gnl_DSMZ_unitig_0_quiver_consensus_1649968_1649234

48. 3-oxoacyl-[acyl-carrier-protein] synthase (n-C18:1), EC 2.3.1.179, 2.3.1.41
   H+ + Malonyl-acyl-carrierprotein- + Hexadecenoyl-ACP => CO2 + ACP + 3-oxo-cis-vacc-11-enoyl-[acyl-carrier protein]  (cytosol)
   Genes: gnl_DSMZ_unitig_0_quiver_consensus_1897956_1899170

49. 3-oxoacyl-[acyl-carrier-protein] reductase (n-C18:1), EC 1.1.1.100
   H+ + NADPH + 3-oxo-cis-vacc-11-enoyl-[acyl-carrier protein] <=> NADP + (R)-3-hydroxy-cis-vacc-11-enoyl-[acyl-carrier protein]  (cytosol)
   Genes: gnl_DSMZ_unitig_0_quiver_consensus_497391_496633

50. 3-hydroxyacyl-[acyl-carrier-protein] dehydratase (n-C18:1), EC 4.2.1.59, 4.2.1.58, 4.2.1.60, 4.2.1.61
   (R)-3-hydroxy-cis-vacc-11-enoyl-[acyl-carrier protein] => H2O + trans-3-cis-11-vacceoyl-[acyl-carrier protein]  (cytosol)

51. enoyl-[acyl-carrier-protein] reductase (NADH) (n-C18:1), EC 1.3.1.9
   H+ + NADH + trans-3-cis-11-vacceoyl-[acyl-carrier protein] <=> NAD + Octadecenoyl-ACP  (cytosol)
   Genes: gnl_DSMZ_unitig_0_quiver_consensus_1649968_1649234

52. b-ketoacyl synthetase (Iso-C14:0), EC 2.3.1.179, 2.3.1.41
   12 H+ + 8 NADPH + 4 Malonyl-acyl-carrierprotein- + Iso-C6:0 ACP => 4 H2O + 4 CO2 + 8 NADP + 4 ACP + Iso-C14:0 ACP  (cytosol)
   Genes: gnl_DSMZ_unitig_0_quiver_consensus_1897956_1899170

53. b-ketoacyl synthetase (Iso-C15:0), EC 2.3.1.179, 2.3.1.41
   12 H+ + 8 NADPH + 4 Malonyl-acyl-carrierprotein- + Iso-C7:0 ACP => 4 H2O + 4 CO2 + 8 NADP + 4 ACP + iso-C15:0 ACP  (cytosol)
   Genes: gnl_DSMZ_unitig_0_quiver_consensus_1897956_1899170

54. b-ketoacyl synthetase (C15:0), EC 2.3.1.179, 2.3.1.41
   15 H+ + 10 NADPH + 5 Malonyl-acyl-carrierprotein- + Fatty Acid (n-C5:0 ACP) => 5 H2O + 5 CO2 + 10 NADP + 5 ACP + pentadecanoyl-ACP (n-C15:0ACP)  (cytosol)
   Genes: gnl_DSMZ_unitig_0_quiver_consensus_1897956_1899170

55. b-ketoacyl synthetase (Iso-C16:0), EC 2.3.1.179, 2.3.1.41
   15 H+ + 10 NADPH + 5 Malonyl-acyl-carrierprotein- + Iso-C6:0 ACP => 5 H2O + 5 CO2 + 10 NADP + 5 ACP + Iso-C16:0 ACP  (cytosol)
   Genes: gnl_DSMZ_unitig_0_quiver_consensus_1897956_1899170

56. b-ketoacyl synthetase (C17:0), EC 2.3.1.179, 2.3.1.41
   18 H+ + 12 NADPH + 6 Malonyl-acyl-carrierprotein- + Fatty Acid (n-C5:0 ACP) => 6 H2O + 6 CO2 + 12 NADP + 6 ACP + heptadecanoyl-ACP (n-C17:0ACP)  (cytosol)
   Genes: gnl_DSMZ_unitig_0_quiver_consensus_1897956_1899170

57. MALONYL-ACPDECARBOX-RXN, EC 2.3.1.179, 2.3.1.41
   H+ + Malonyl-acyl-carrierprotein- => CO2 + Acetyl-ACP  (cytosol)
   Genes: gnl_DSMZ_unitig_0_quiver_consensus_1897956_1899170

58. Acyl-[acyl-carrier-protein]:malonyl-[acyl-carrier-protein] C-acyltransferase (decarboxylating), EC 2.3.1.86
   H+ + Malonyl-acyl-carrierprotein- + Acetyl-ACP => CO2 + Acetoacetyl-ACP + ACP  (cytosol)
   Genes: gnl_DSMZ_unitig_0_quiver_consensus_1199479_1197977 or gnl_DSMZ_unitig_0_quiver_consensus_1283001_1281634 or gnl_DSMZ_unitig_0_quiver_consensus_1560203_1558659 or gnl_DSMZ_unitig_0_quiver_consensus_1896569_1897531 or gnl_DSMZ_unitig_0_quiver_consensus_1897956_1899170 or gnl_DSMZ_unitig_0_quiver_consensus_211652_213187 or gnl_DSMZ_unitig_0_quiver_consensus_2405060_2406517 or gnl_DSMZ_unitig_0_quiver_consensus_502242_503696 or gnl_DSMZ_unitig_0_quiver_consensus_905796_904294

Subsystem: 8-amino-7-oxononanoate biosynthesis I